Lactobacillus rhamnosus strain 313 (Tjmoutinho/Lactobacillus): Methane metabolism
Organism: Lacticaseibacillus rhamnosus
3 reactions and 6 genes.
The model file names no subsystems; reactions are grouped by the subsystem or pathway that their identifiers have in BiGG, VMH, KEGG or MetaCyc, so a group may be only a fragment of its pathway.

1. ATP:D-fructose-6-phosphate 1-phosphotransferase, EC 2.7.1.11
   ATP + D-fructose-6-phosphate <-> ADP + H+ + D-fructose-1,6-bisphosphate  (cytosol)
   Genes: 47715__SBML_DOTdSBML_DOT__peg_._157 or 47715__SBML_DOTdSBML_DOT__peg_._1114

2. D-Fructose-1,6-bisphosphate 1-phosphohydrolase, EC 3.1.3.11
   H2O + D-fructose-1,6-bisphosphate -> Phosphate + D-fructose-6-phosphate  (cytosol)
   Genes: 47715__SBML_DOTdSBML_DOT__peg_._2606 or 47715__SBML_DOTdSBML_DOT__peg_._1115

3. D-fructose-1,6-bisphosphate D-glyceraldehyde-3-phosphate-lyase (glycerone-phosphate-forming), EC 4.1.2.13
   D-fructose-1,6-bisphosphate <-> Glycerone-phosphate + Glyceraldehyde3-phosphate  (cytosol)
   Genes: 47715__SBML_DOTdSBML_DOT__peg_._1634 or 47715__SBML_DOTdSBML_DOT__peg_._2025